One subsystem of Path2Models BMID000000141141, a genome-scale metabolic model of Agrobacterium radiobacter (strain K84 / ATCC BAA-868): 18 reactions and 50 genes.
The model assigns no subsystems; reactions are grouped by the KEGG pathway of their KEGG reaction, so a group may be only a fragment of its pathway. Arrows are two-way because the pipeline did not curate directions.

- H(+) + 6-O-phosphono-D-glucono-1,5-lactone + NADPH <=> NADP(+) + beta-D-glucose 6-phosphate(2-) in the intracellular. D-glucose-6-phosphate:NADP+ 1-oxidoreductase (EC 1.1.1.49), encoded by Arad_0944 or Arad_1403 or MetaCyc_GHU8_740_MONOMER or MetaCyc_GHU8_1085_MONOMER.
- CO(2) + D-ribulose 5-phosphate(2-) + NADPH <=> 6-phosphonatooxy-D-gluconate + NADP(+) in the intracellular. 6-phospho-D-gluconate:NADP+ 2-oxidoreductase (decarboxylating) (EC 1.1.1.-, 1.1.1.44), encoded by Arad_2442 or Arad_2660 or MetaCyc_GHU8_4023_MONOMER or MetaCyc_GHU8_5940_MONOMER or MetaCyc_GHU8_2061_MONOMER or MetaCyc_GHU8_2252_MONOMER or MetaCyc_GHU8_2758_MONOMER.
- H(+) + 6-phospho-2-dehydro-D-gluconate(3-) + NADPH <=> 6-phosphonatooxy-D-gluconate + NADP(+) in the intracellular. 6-phospho-D-gluconate:NADP+ 2-oxidoreductase (EC 1.1.1.43), no gene assigned.
- CO(2) + 2-oxoglutarate + NADPH <=> NADP(+) + isocitrate(3-) in the intracellular. Isocitrate:NADP+ oxidoreductase (decarboxylating) (EC 1.1.1.42), encoded by Arad_2613.
- H(+) + glutathione disulfide(2-) + NADPH <=> NADP(+) + 2 glutathione in the intracellular. glutathione:NADP+ oxidoreductase (EC 1.6.4.2, 1.8.1.7), encoded by Arad_2684 or MetaCyc_GHU8_2080_MONOMER.
- hydrogen peroxide + 2 glutathione <=> glutathione disulfide(2-) + 2 H2O in the intracellular. glutathione:hydrogen-peroxide oxidoreductase (EC 1.11.1.9), encoded by Arad_8656 or MetaCyc_GHU8_5150_MONOMER.
- lipid + glutathione disulfide(2-) + 2 H2O <=> alkyl hydroperoxide + 2 glutathione in the intracellular. glutathione:lipid-hydroperoxide oxidoreductase (EC 1.11.1.12), encoded by MetaCyc_GHU8_5150_MONOMER.
- H(+) + glutathione + ADP + phosphate <=> glycine + ATP + L-gamma-glutamyl-L-cysteinate(1-) in the intracellular. gamma-L-glutamyl-L-cysteine:glycine ligase (ADP-forming) (EC 6.3.2.3), encoded by Arad_0549 or MetaCyc_GHU8_428_MONOMER.
- H(+) + L-gamma-glutamyl-L-cysteinate(1-) + ADP + phosphate <=> ATP + L-cysteine zwitterion + L-glutamate in the intracellular. L-glutamate:L-cysteine gamma-ligase (ADP-forming) (EC 6.3.2.2), encoded by Arad_1023 or MetaCyc_GHU8_798_MONOMER.
- H2O + L-cysteinylglycine <=> glycine + L-cysteine zwitterion in the intracellular. L-cysteinylglycine dipeptidase (EC 3.4.11.1, 3.4.11.2, 3.4.11.23, 3.4.13.-, 3.4.13.18, 3.4.13.3), encoded by Arad_1504 or Arad_0372 or Arad_1686 or MetaCyc_GHU8_1161_MONOMER.
- H2O + R-S-Cysteinylglycine <=> S-alkyl-L-cysteine + glycine in the intracellular. R04951 (EC 3.4.11.1, 3.4.11.2, 3.4.11.23, 3.4.13.-), encoded by Arad_1504 or Arad_0372 or Arad_1686.
- H2O + R-S-Glutathione <=> H(+) + R-S-Cysteinylglycine + L-glutamate in the intracellular. (5-Glutamyl)-peptide:amino-acid 5-glutamyltransferase (EC 2.3.2.2), encoded by Arad_3585 or Arad_7356 or Arad_8651 or Arad_8660 or Arad_8914.
- H2O + glutathione <=> L-cysteinylglycine + L-glutamate in the intracellular. glutathione gamma-glutamylaminopeptidase (EC 2.3.2.2, 3.4.11.4, 3.4.19.13), encoded by Arad_3585 or Arad_7356 or Arad_8651 or Arad_8660 or Arad_8914.
- H(+) + an L-amino acid + glutathione <=> 5-L-glutamyl amino acid + L-cysteinylglycine in the intracellular. glutathione:L-amino-acid 5-glutamyltransferase (EC 2.3.2.2), encoded by Arad_3585 or Arad_7356 or Arad_8651 or Arad_8660 or Arad_8914 or MetaCyc_GHU8_4141_MONOMER or MetaCyc_GHU8_5146_MONOMER or MetaCyc_GHU8_5153_MONOMER or MetaCyc_GHU8_5347_MONOMER or MetaCyc_GHU8_2780_MONOMER.
- H(+) + an L-amino acid + 5-oxo-L-prolinate <=> 5-L-glutamyl amino acid in the intracellular. (5-L-Glutamyl)-L-amino-acid 5-glutamyltransferase (cyclizing) (EC 2.3.2.4), no gene assigned.
- 2 H2O + ATP + 5-oxo-L-prolinate <=> H(+) + ADP + L-glutamate + phosphate in the intracellular. 5-oxo-L-proline amidohydrolase (ATP-hydrolysing) (EC 3.5.2.9), no gene assigned.
- hexyl group + R-S-Glutathione <=> glutathione + RX in the intracellular. RX:glutathione R-transferase (EC 2.5.1.18), encoded by Arad_0530 or Arad_1064 or Arad_12012 or Arad_1365 or Arad_1370 or Arad_1718 or Arad_2615 or Arad_2717 or Arad_4161 or Arad_4687 or Arad_7543 or Arad_8633 or Arad_8960 or Arad_9486.
- H(+) + L-ornithinium(1+) <=> putrescine + CO(2) in the intracellular. L-ornithine carboxy-lyase (putrescine-forming) (EC 4.1.1.17), encoded by Arad_3911 or MetaCyc_GHU8_3034_MONOMER.

Subsystem: Glutathione metabolism